Cardiolipin Biosynthesis CL(22:5(7Z,10Z,13Z,16Z,19Z)/16:0/20:4(5Z,8Z,11Z,14Z)/22:6(4Z,7Z,10Z,13Z,16Z,19Z)) (SMP0313719)

Organism: Mus musculus
Category: Metabolite Pathway / Metabolic

Summary:
Cardiolipin (CL) is an important component of the inner mitochondrial membrane where it constitutes about 20% of the total lipid composition. It is essential for the optimal function of numerous enzymes that are involved in mitochondrial energy metabolism (Wikipedia). Cardiolipin biosynthesis occurs mainly in the mitochondria, but there also exists an alternative synthesis route for CDP-diacylglycerol that takes place in the endoplasmic reticulum. This second route may supplement this pathway. All membrane-localized enzymes are coloured dark green in the image. First, dihydroxyacetone phosphate (or glycerone phosphate) from glycolysis is used by the cytosolic enzyme glycerol-3-phosphate dehydrogenase [NAD(+)] to synthesize sn-glycerol 3-phosphate. Second, the mitochondrial outer membrane enzyme glycerol-3-phosphate acyltransferase esterifies an acyl-group to the sn-1 position of sn-glycerol 3-phosphate to form 1-acyl-sn-glycerol 3-phosphate (lysophosphatidic acid or LPA). Third, the enzyme 1-acyl-sn-glycerol-3-phosphate acyltransferase converts LPA into phosphatidic acid (PA or 1,2-diacyl-sn-glycerol 3-phosphate) by esterifying an acyl-group to the sn-2 position of the glycerol backbone. PA is then transferred to the inner mitochondrial membrane to continue cardiolipin synthesis. Fourth, magnesium-dependent phosphatidate cytidylyltransferase catalyzes the conversion of PA into CDP-diacylglycerol. Fifth, CDP-diacylglycerol--glycerol-3-phosphate 3-phosphatidyltransferase synthesizes phosphatidylglycerophosphate (PGP). Sixth, phosphatidylglycerophosphatase and protein-tyrosine phosphatase dephosphorylates PGP to form phosphatidylglycerol (PG). Last, cardiolipin synthase catalyzes the synthesis of cardiolipin by transferring a phosphatidyl group from a second CDP-diacylglycerol to PG. It requires a divalent metal cation cofactor.

Reactions among these elements:
1. Cytidine triphosphate + PA(22:5(7Z,10Z,13Z,16Z,19Z)/16:0) => Pyrophosphate + CDP-DG(22:5(7Z,10Z,13Z,16Z,19Z)/16:0); enzyme: Phosphatidate cytidylyltransferase 2 (Cds2)
2. Dihydroxyacetone phosphate + NADH => Glycerol 3-phosphate + NAD; enzyme: Glycerol-3-phosphate dehydrogenase [NAD(+)], cytoplasmic (Gpd1)
3. CDP-DG(22:5(7Z,10Z,13Z,16Z,19Z)/16:0) + Glycerol 3-phosphate => PGP(22:5(7Z,10Z,13Z,16Z,19Z)/16:0) + Cytidine monophosphate; enzyme: CDP-diacylglycerol--glycerol-3-phosphate 3-phosphatidyltransferase, mitochondrial (Pgs1)
4. Clupanodonoyl-CoA + Glycerol 3-phosphate => Coenzyme A + LysoPA(22:5(7Z,10Z,13Z,16Z,19Z)/0:0); enzyme: Glycerol-3-phosphate acyltransferase (Gpam)

Proteins:
Glycerol-3-phosphate dehydrogenase [NAD(+)], cytoplasmic (Gpd1, P13707); Glycerol-3-phosphate dehydrogenase [NAD(+)], cytoplasmic (Gpd1, Q5DTS5); 1-Acyl-sn-glycerol-3-phosphate acyltransferase epsilon (Agpat5, Q9D1E8); 1-acyl-sn-glycerol-3-phosphate acyltransferase epsilon (Agpat5, Q8CGN6); Phosphatidate cytidylyltransferase 2 (Cds2, Q99L43); Phosphatidate cytidylyltransferase 2 (Cds2, Q6NSU1); CDP-diacylglycerol--glycerol-3-phosphate 3-phosphatidyltransferase, mitochondrial (Pgs1, Q8BHF7); CDP-diacylglycerol--glycerol-3-phosphate 3-phosphatidyltransferase, mitochondrial (Pgs1, Q8R4R7); Phosphatidylglycerophosphatase and protein-tyrosine phosphatase 1 (Ptpmt1, Q66GT5); Phosphatidylglycerophosphatase and protein-tyrosine phosphatase 1 (Ptpmt1, Q9D622); Glycerol-3-phosphate acyltransferase; Cardiolipin synthase

Genes in the diagram:
Gpam, Crls1

Metabolites:
CDP-DG(20:4(5Z,8Z,11Z,14Z)/22:6(4Z,7Z,10Z,13Z,16Z,19Z)); CDP-DG(22:5(7Z,10Z,13Z,16Z,19Z)/16:0); Clupanodonoyl-CoA; Coenzyme A; Cytidine monophosphate; Cytidine triphosphate; Dihydroxyacetone phosphate; Glycerol 3-phosphate; Hydrogen Ion; LysoPA(22:5(7Z,10Z,13Z,16Z,19Z)/0:0); NAD; NADH; PA(22:5(7Z,10Z,13Z,16Z,19Z)/16:0); PG(16:0/16:0); PGP(22:5(7Z,10Z,13Z,16Z,19Z)/16:0); Phosphate; Pyrophosphate; Water

References:
PMID 3027100, PMID 3755721, PMID 3015943, PMID 1721057, PMID 16682971, PMID 16141072